Organism: Bos taurus
Category: Metabolic
Propagated by homology from PW023760

Description:
A triglyceride (TG, triacylglycerol, TAG, or triacylglyceride) is an ester derived from glycerol and three fatty acids. Triglycerides are the main constituents of body fat in humans and other animals, as well as vegetable fat. They are also present in the blood to enable the bidirectional transference of adipose fat and blood glucose from the liver, and are a major component of human skin oils (Wikipedia). De novo biosynthesis of triglycerides is also known as the phosphatidic acid pathway, and it is mainly associated with the liver and adipose tissue. All membrane-localized enzymes are coloured dark green in the image. First, dihydroxyacetone phosphate (or glycerone phosphate) from glycolysis is used by the cytosolic enzyme glycerol-3-phosphate dehydrogenase [NAD(+)] to synthesize sn-glycerol 3-phosphate. Second, the mitochondrial outer membrane enzyme glycerol-3-phosphate acyltransferase esterifies an acyl-group to the sn-1 position of sn-glycerol 3-phosphate to form 1-acyl-sn-glycerol 3-phosphate (lysophosphatidic acid or LPA). The next three steps are localized to the endoplasmic reticulum membrane. The enzyme 1-acyl-sn-glycerol-3-phosphate acyltransferase converts LPA into phosphatidic acid (1,2-diacyl-sn-glycerol 3-phosphate) by esterifying an acyl-group to the sn-2 position of the glycerol backbone. Next, magnesium-dependent phosphatidate phosphatase catalyzes the conversion of phosphatidic acid into diacylglycerol. Last, the enzyme diacylglycerol O-acyltransferase synthesizes triacylglycerol from diacylglycerol and a fatty acyl-CoA.

Reactions:
1. NADH + Dihydroxyacetone phosphate + Hydrogen Ion => NAD + Glycerol 3-phosphate; catalyst: Glycerol-3-phosphate dehydrogenase [NAD(+)], cytoplasmic (GPD1)
2. Gondoyl-CoA + Glycerol 3-phosphate => Coenzyme A + LPA(20:1(11Z)/0:0); catalyst: Dihydroxyacetone phosphate acyltransferase (GNPAT)
3. Transport: LPA(20:1(11Z)/0:0) [Mitochondrial Outer Membrane] => LPA(20:1(11Z)/0:0) [Endoplasmic Reticulum Membrane]
4. Osbondoyl-CoA + LPA(20:1(11Z)/0:0) => Coenzyme A + PA(20:1(11Z)/22:5(4Z,7Z,10Z,13Z,16Z)); catalyst: 1-acyl-sn-glycerol-3-phosphate acyltransferase alpha (AGPAT1)
5. Water + PA(20:1(11Z)/22:5(4Z,7Z,10Z,13Z,16Z)) => DG(20:1(11Z)/22:5(4Z,7Z,10Z,13Z,16Z)/0:0) + Phosphate; catalyst: Lipin 1 (LPIN1)
6. Nervonoyl-CoA + DG(20:1(11Z)/22:5(4Z,7Z,10Z,13Z,16Z)/0:0) => Coenzyme A + TG(20:1(11Z)/22:5(4Z,7Z,10Z,13Z,16Z)/24:1(15Z)); catalyst: Diacylglycerol O-acyltransferase 1 (DGAT1)

Linked pathways:
Glycolysis via Dihydroxyacetone phosphate

Proteins:
Glycerol-3-phosphate dehydrogenase [NAD(+)], cytoplasmic (GPD1, Q5EA88); Dihydroxyacetone phosphate acyltransferase (GNPAT, A4IF87); Lipin 1 (LPIN1, E1BPE8); Diacylglycerol O-acyltransferase 1 (DGAT1, Q8MK44); 1-acyl-sn-glycerol-3-phosphate acyltransferase alpha (AGPAT1, Q95JH2)

Metabolites:
Coenzyme A; DG(20:1(11Z)/22:5(4Z,7Z,10Z,13Z,16Z)/0:0); Dihydroxyacetone phosphate; Glycerol 3-phosphate; Gondoyl-CoA; Hydrogen Ion; LPA(20:1(11Z)/0:0); NAD; NADH; Nervonoyl-CoA; Osbondoyl-CoA; PA(20:1(11Z)/22:5(4Z,7Z,10Z,13Z,16Z)); Phosphate; TG(20:1(11Z)/22:5(4Z,7Z,10Z,13Z,16Z)/24:1(15Z)); Water

References:
PMID 8944226

Pathway: De Novo Triacylglycerol Biosynthesis TG(20:1(11Z)/22:5(4Z,7Z,10Z,13Z,16Z)/24:1(15Z)) (SMP0076460, PW077476)